acetylene degradation in an organism or community that the file does not name
Subsystem of SRR22360839_bin.3 (ParkinsonLab/Chicken_microbiome), a genome-scale metabolic model of an organism or community that the file does not name. It holds 3 reactions and 1 gene.

1. acetaldehyde:NAD+ oxidoreductase (CoA-acetylating) (rxn00171_c0), EC 1.2.1.10
   NAD + CoA + Acetaldehyde <-> H+ + NADH + Acetyl-CoA  (cytosol)
   KEGG R00228; MetaNetX MNXR95210

2. Glycerol:NAD+ oxidoreductase (rxn00763_c0), EC 1.1.1.21, 1.1.1.139
   NAD + Glycerol <-> H+ + NADH + D-Glyceraldehyde  (cytosol)
   Genes: k141_9767_877_62
   KEGG R01036; MetaNetX MNXR95709

3. butanal:NAD+ oxidoreductase (CoA-acylating) (rxn00869_c0), EC 1.2.1.10
   NAD + CoA + Butanal <-> H+ + NADH + Butyryl-CoA  (cytosol)
   KEGG R01172; MetaNetX MNXR96320